BIFIDOSHUNT2 in an organism or community that the file does not name
Subsystem of L_lactis_3A (DriesClose/Validation-PaRMMoSaHN), a genome-scale metabolic model of an organism or community that the file does not name. It holds 41 reactions and 19 genes.

1. ATP:D-glucose 6-phosphotransferase (rxn00216_c0), EC 2.7.1.1, 2.7.1.2
   D-Glucose + ATP -> H+ + ADP + D-glucose-6-phosphate  (cytosol)
   Genes: EABAIN_11245
   KEGG R00299; MetaNetX MNXR100612

2. D-glucose-6-phosphate aldose-ketose-isomerase (rxn00558_c0), EC 5.3.1.9
   D-glucose-6-phosphate <-> D-fructose-6-phosphate  (cytosol)
   Genes: EABAIN_11900
   KEGG R00771; MetaNetX MNXR106678

3. D-fructose-6-phosphate D-erythrose-4-phosphate-lyase (adding phosphate; acetyl-phosphate-forming) (rxn00548_c0), EC 4.1.2.22
   Phosphate + D-fructose-6-phosphate -> H2O + Acetylphosphate + D-Erythrose4-phosphate  (cytosol)
   Genes: EABAIN_07735
   KEGG R00761; MetaNetX MNXR106669

4. ATP:acetate phosphotransferase (rxn00225_c0), EC 2.7.2.1
   ATP + Acetate <-> ADP + Acetylphosphate  (cytosol)
   Genes: EABAIN_11190 or EABAIN_11195
   KEGG R00315; MetaNetX MNXR95269

5. D-Fructose 6-phosphate:D-glyceraldehyde-3-phosphate glycolaldehyde transferase (rxn00785_c0), EC 2.2.1.1
   D-fructose-6-phosphate + Glyceraldehyde3-phosphate <-> D-Erythrose4-phosphate + D-Xylulose5-phosphate  (cytosol)
   Genes: EABAIN_08755
   KEGG R01067; MetaNetX MNXR106812

6. D-Ribulose-5-phosphate 3-epimerase (rxn01116_c0), EC 5.1.3.1
   D-Ribulose5-phosphate <-> D-Xylulose5-phosphate  (cytosol)
   Genes: EABAIN_10800
   KEGG R01529; MetaNetX MNXR104083

7. D-Xylulose 5-phosphate D-glyceraldehyde-3-phosphate-lyase (adding phosphate; acetyl-phosphate-forming) (rxn01187_c0), EC 4.1.2.9
   Phosphate + D-Xylulose5-phosphate -> H2O + Acetylphosphate + Glyceraldehyde3-phosphate  (cytosol)
   Genes: EABAIN_07735
   KEGG R01621; MetaNetX MNXR107093

8. D-Glyceraldehyde-3-phosphate:NAD+ oxidoreductase(phosphorylating) (rxn00781_c0), EC 1.2.1.12
   Phosphate + NAD + Glyceraldehyde3-phosphate <-> H+ + NADH + 1,3-Bisphospho-D-glycerate  (cytosol)
   Genes: EABAIN_02735 or EABAIN_12315
   KEGG R01061; MetaNetX MNXR100040

9. ATP:3-phospho-D-glycerate 1-phosphotransferase (rxn01100_c0), EC 2.7.2.3
   3-Phosphoglycerate + ATP <-> ADP + 1,3-Bisphospho-D-glycerate  (cytosol)
   Genes: EABAIN_01415
   KEGG R01512; MetaNetX MNXR102538

10. Sedoheptulose-7-phosphate:D-glyceraldehyde-3-phosphate glycolaldehyde transferase (rxn01200_c0), EC 2.2.1.1
   Glyceraldehyde3-phosphate + Sedoheptulose7-phosphate <-> ribose-5-phosphate + D-Xylulose5-phosphate  (cytosol)
   Genes: EABAIN_08755
   MetaNetX MNXR107105

11. D-ribose-5-phosphate aldose-ketose-isomerase (rxn00777_c0), EC 5.3.1.6
   ribose-5-phosphate <-> D-Ribulose5-phosphate  (cytosol)
   Genes: EABAIN_12250
   MetaNetX MNXR106809

12. D-ribose-5-phosphate aldose-ketose-isomerase (rxn15114_c0), EC 5.3.1.6
   alpha-D-Ribose 5-phosphate <-> D-Ribulose5-phosphate  (cytosol)
   Genes: EABAIN_12250

13. sedoheptulose-7-phosphate:D-glyceraldehyde-3-phosphate glycolaldehydetransferase (rxn04443_c0), EC 2.2.1.1
   ribose-5-phosphate + Aminofructose 6-phosphate <-> Sedoheptulose7-phosphate + Iminoerythrose 4-phosphate  (cytosol)
   Genes: EABAIN_08755
   MetaNetX MNXR110376

14. sedoheptulose-7-phosphate:D-glyceraldehyde-3-phosphate glyceronetransferase (rxn01333_c0), EC 2.2.1.2
   Glyceraldehyde3-phosphate + Sedoheptulose7-phosphate <-> D-fructose-6-phosphate + D-Erythrose4-phosphate  (cytosol)
   KEGG R08575; MetaNetX MNXR112107

15. beta-D-Glucose 6-phosphate ketol-isomerase (rxn02380_c0), EC 5.3.1.9
   beta-D-Glucose 6-phosphate <-> D-fructose-6-phosphate  (cytosol)
   Genes: EABAIN_11900

16. beta-D-Fructose 6-phosphate:D-glyceraldehyde-3-phosphate glycolaldehyde transferase (rxn15271_c0), EC 2.2.1.1
   Glyceraldehyde3-phosphate + 6-O-phosphonato-beta-D-fructofuranose <-> D-Erythrose4-phosphate + D-Xylulose5-phosphate  (cytosol)
   Genes: EABAIN_08755

17. D-xylulose-5-phosphate:thiamin diphosphate glycolaldehydetransferase (rxn04676_c0), EC 2.2.1.1
   TPP + D-Xylulose5-phosphate <-> Glyceraldehyde3-phosphate + 2-(1,2-Dihydroxyethyl)-TPP  (cytosol)
   Genes: EABAIN_08755
   KEGG R06861; MetaNetX MNXR110598

18. Sedoheptulose-7-phosphate:D-glyceraldehyde-3-phosphate glycolaldehyde transferase (rxn15228_c0), EC 2.2.1.1
   Glyceraldehyde3-phosphate + Sedoheptulose7-phosphate <-> D-Xylulose5-phosphate + alpha-D-Ribose 5-phosphate  (cytosol)
   Genes: EABAIN_08755

19. sedoheptulose-7-phosphate:D-glyceraldehyde-3-phosphate glycolaldehydetransferase (rxn15630_c0), EC 2.2.1.1
   Aminofructose 6-phosphate + alpha-D-Ribose 5-phosphate <-> Sedoheptulose7-phosphate + Iminoerythrose 4-phosphate  (cytosol)
   Genes: EABAIN_08755

20. D-Sedoheptulose-7-phosphate:thiamin diphosphate glycolaldehydetransferase (rxn04678_c0), EC 2.2.1.1
   TPP + Sedoheptulose7-phosphate <-> ribose-5-phosphate + 2-(1,2-Dihydroxyethyl)-TPP  (cytosol)
   Genes: EABAIN_08755
   MetaNetX MNXR110600

21. D-Sedoheptulose-7-phosphate:thiamin diphosphate glycolaldehydetransferase (rxn15640_c0), EC 2.2.1.1
   TPP + Sedoheptulose7-phosphate <-> 2-(1,2-Dihydroxyethyl)-TPP + alpha-D-Ribose 5-phosphate  (cytosol)
   Genes: EABAIN_08755

22. alpha-D-Glucose 6-phosphate ketol-isomerase (rxn01977_c0), EC 5.3.1.9
   D-glucose-6-phosphate <-> beta-D-Glucose 6-phosphate  (cytosol)
   Genes: EABAIN_11900

23. 2-phospho-D-glycerate hydro-lyase (phosphoenolpyruvate-forming) (rxn00459_c0), EC 4.2.1.11
   2-Phospho-D-glycerate <-> H2O + Phosphoenolpyruvate  (cytosol)
   Genes: EABAIN_01580 or EABAIN_03285
   KEGG R00658; MetaNetX MNXR97932

24. ATP:pyruvate 2-O-phosphotransferase (rxn00148_c0), EC 2.7.1.40
   H+ + ADP + Phosphoenolpyruvate -> Pyruvate + ATP  (cytosol)
   Genes: EABAIN_07170
   KEGG R00200; MetaNetX MNXR103371

25. (S)-Lactate:NAD+ oxidoreductase (rxn00499_c0), EC 1.1.1.27
   NAD + L-Lactate <-> H+ + Pyruvate + NADH  (cytosol)
   Genes: EABAIN_02085 or EABAIN_02425 or EABAIN_06020 or EABAIN_07165
   KEGG R00703; MetaNetX MNXR101040

26. GTP:pyruvate 2-O-phosphotransferase (rxn00304_c0), EC 2.7.1.40
   H+ + Phosphoenolpyruvate + GDP -> Pyruvate + GTP  (cytosol)
   Genes: EABAIN_07170
   KEGG R00430; MetaNetX MNXR100460

27. CTP:pyruvate 2-O-phosphotransferase (rxn00411_c0), EC 2.7.1.40
   H+ + Phosphoenolpyruvate + CDP -> Pyruvate + CTP  (cytosol)
   Genes: EABAIN_07170
   KEGG R00572; MetaNetX MNXR103373

28. UTP:pyruvate 2-O-phosphotransferase (rxn00460_c0), EC 2.7.1.40
   H+ + UDP + Phosphoenolpyruvate -> Pyruvate + UTP  (cytosol)
   Genes: EABAIN_07170
   KEGG R00659; MetaNetX MNXR103372

29. ITP:pyruvate 2-O-phosphotransferase (rxn00517_c0), EC 2.7.1.40
   H+ + Phosphoenolpyruvate + IDP -> Pyruvate + ITP  (cytosol)
   Genes: EABAIN_07170
   KEGG R00724; MetaNetX MNXR103374

30. dATP:pyruvate 2-O-phosphotransferase (rxn00840_c0), EC 2.7.1.40
   H+ + Phosphoenolpyruvate + dADP -> Pyruvate + dATP  (cytosol)
   Genes: EABAIN_07170
   KEGG R01138; MetaNetX MNXR97145

31. dGTP:pyruvate 2-O-phosphotransferase (rxn01354_c0), EC 2.7.1.40
   H+ + Phosphoenolpyruvate + dGDP -> Pyruvate + dGTP  (cytosol)
   Genes: EABAIN_07170
   KEGG R01858; MetaNetX MNXR95613

32. NTP:pyruvate O2-phosphotransferase (rxn01667_c0), EC 2.7.1.40
   H+ + Phosphoenolpyruvate + NDP -> Pyruvate + NTP  (cytosol)
   Genes: EABAIN_07170
   KEGG R02320; MetaNetX MNXR107441

33. 2,3-bisphospho-D-glycerate 2-phosphohydrolase (rxn01104_c0), EC 5.4.2.11, 3.1.3.13
   H2O + DPG -> Phosphate + 2 H+ + 3-Phosphoglycerate  (cytosol)
   Genes: EABAIN_01905

34. 2-Phospho-D-glycerate 2,3-phosphomutase (rxn01106_c0), EC 5.4.2.11, 3.1.3.13
   2-Phospho-D-glycerate <-> 3-Phosphoglycerate  (cytosol)
   Genes: EABAIN_01905
   KEGG R01518; MetaNetX MNXR102547

35. ATP:beta-D-glucose 6-phosphotransferase (rxn01169_c0), EC 2.7.1.1, 2.7.1.2
   beta-D-Glucose + ATP -> H+ + ADP + beta-D-Glucose 6-phosphate  (cytosol)
   Genes: EABAIN_11245
   KEGG R01600; MetaNetX MNXR107081

36. 3-Mercaptolactate:NAD+ oxidoreductase (rxn02228_c0), EC 1.1.1.27
   NAD + 3-Mercaptolactate <-> H+ + NADH + Mercaptopyruvate  (cytosol)
   Genes: EABAIN_02085 or EABAIN_02425 or EABAIN_06020 or EABAIN_07165
   KEGG R03104; MetaNetX MNXR107949

37. 3-Phospho-D-erythronate hydro-lyase (rxn02936_c0), EC 4.2.1.11
   3-Phospho-D-erythronate <-> H2O + Phosphoenol-4-deoxy-3-tetrulosonate  (cytosol)
   Genes: EABAIN_01580 or EABAIN_03285
   KEGG R04206; MetaNetX MNXR108733

38. ATP:alpha-D-glucose 6-phosphotransferase (rxn15249_c0), EC 2.7.1.1, 2.7.1.2
   ATP + ALPHA-D-GLUCOSE -> H+ + ADP + 6-O-phosphonato-alpha-D-glucopyranose  (cytosol)
   Genes: EABAIN_11245

39. alpha-D-Glucose 6-phosphate ketol-isomerase (rxn15364_c0), EC 5.3.1.9
   6-O-phosphonato-alpha-D-glucopyranose <-> 6-O-phosphonato-beta-D-fructofuranose  (cytosol)
   Genes: EABAIN_11900

40. D-fructose-6-phosphate D-erythrose-4-phosphate-lyase (adding phosphate, acetyl-phosphate-forming) (rxn15060_c0), EC 4.1.2.22
   Phosphate + 6-O-phosphonato-beta-D-fructofuranose -> H2O + Acetylphosphate + D-Erythrose4-phosphate  (cytosol)
   Genes: EABAIN_07735

41. Ribulose Phosphate 3 Epimerase (rxn33862_c0), EC 5.1.3.1
   L-ribulose-5-phosphate <-> L-Xylulose 5-phosphate  (cytosol)
   Genes: EABAIN_10800